One subsystem of recon (ImNotaGit/MTA), a genome-scale metabolic model of Homo sapiens: 9 reactions and 4 genes.

reaction | equation | compartment | EC | gene rule | PMID
pyridoxal dehydrogenase | H2O + O2 + Pyridoxal → 4-Pyridoxate + Hydrogen peroxide | cytosol | 1.2.3.8 | AOX1 | -
pyridoxal kinase | ATP + Pyridoxal → ADP + H+ + Pyridoxal 5'-phosphate | cytosol | 2.7.1.35 | PDXK | -
pyridoxine 5'-phosphate oxidase | O2 + Pyridoxine 5'-phosphate ⇌ Hydrogen peroxide + Pyridoxal 5'-phosphate | cytosol | - | PNPO | -
Pyridoxal 5-phosphate phosphatase | H2O + Pyridoxal 5'-phosphate → Phosphate + Pyridoxal | cytosol | 3.1.3.74 | PDXP | -
pyridoxamine 5'-phosphate oxidase | H2O + O2 + Pyridoxamine 5'-phosphate ⇌ Hydrogen peroxide + Ammonium + Pyridoxal 5'-phosphate | cytosol | - | PNPO | -
Pyridoxine 5-phosphate phosphatase | H2O + Pyridoxine 5'-phosphate → Phosphate + Pyridoxine | cytosol | 3.1.3.74 | PDXP | -
pyridoxine kinase | ATP + Pyridoxine → ADP + H+ + Pyridoxine 5'-phosphate | cytosol | 2.7.1.35 | PDXK | -
hypothetical enyme | H2O + Pyridoxamine 5'-phosphate → Phosphate + Pyridoxamine | cytosol | 3.1.3.74 | PDXP | -
pyridoxamine kinase | ATP + Pyridoxamine → ADP + H+ + Pyridoxamine 5'-phosphate | cytosol | 2.7.1.35 | PDXK | -

Subsystem: Vitamin B6 Metabolism